Path2Models BMID000000141578: D-Alanine metabolism
Organism: Anaeromyxobacter dehalogenans (strain 2CP-C)
2 reactions and 6 genes.
The model assigns no subsystems; reactions are grouped by the KEGG pathway of their KEGG reaction, so a group may be only a fragment of its pathway. Arrows are two-way because the pipeline did not curate directions.

reaction | equation | compartment | EC | gene rule | PMID
D-alanine:D-alanine ligase (ADP-forming) | H(+) + D-alanyl-D-alanine + ADP + phosphate <-> 2 D-alanine zwitterion + ATP | intracellular | 6.3.2.4 | Adeh_2449 or Adeh_3774 or MetaCyc_GI2Z_2480_MONOMER or MetaCyc_GI2Z_3829_MONOMER | -
alanine racemase | D-alanine zwitterion <-> L-alanine zwitterion | intracellular | 5.1.1.1 | Adeh_3427 or MetaCyc_GI2Z_3476_MONOMER | -

Genes: Adeh_2449, Adeh_3774, MetaCyc_GI2Z_2480_MONOMER, MetaCyc_GI2Z_3829_MONOMER, Adeh_3427, MetaCyc_GI2Z_3476_MONOMER